Carbon fixation in photosynthetic organisms in Arabidopsis thaliana
Subsystem of Arabidopsis_thaliana_SEED_model (SysBioInra/RBApy), a genome-scale metabolic model of Arabidopsis thaliana. It holds 7 reactions and 18 genes.
The model file names no subsystems; reactions are grouped by the subsystem or pathway that their identifiers have in BiGG, VMH, KEGG or MetaCyc, so a group may be only a fragment of its pathway.

- H2O + CO2 + D-Ribulose 1,5-bisphosphate → 2 H+ + 2 3-Phosphoglycerate in the peroxisome_0. 3 phospho D glycerate carboxy lyase dimerizing D ribulose 1 5 bisphosphate forming x0 (EC 4.1.1.39), encoded by RBCS1B or RBCS2B or RBCS1A or RBCS3B.
- ATP + D-Ribulose5-phosphate → ADP + H+ + D-Ribulose 1,5-bisphosphate in the stroma_0. ATP:D-ribulose-5-phosphate 1-phosphotransferase (EC 2.7.1.19), encoded by PRK or (CP12-3 or CP12-1 or CP12-2).
- H2O + CO2 + D-Ribulose 1,5-bisphosphate → 2 H+ + 2 3-Phosphoglycerate in the stroma_0. 3 phospho D glycerate carboxy lyase dimerizing D ribulose 1 5 bisphosphate forming d0 (EC 4.1.1.39), encoded by rbcL or (RBCS1B or RBCS2B or RBCS1A or RBCS3B).
- Sedoheptulose 1,7-bisphosphate ⇌ Glycerone-phosphate + D-Erythrose4-phosphate in the cytosol_0. Sedoheptulose 1,7-bisphosphate D-glyceraldehyde-3-phosphate-lyase (EC 4.1.2.-, 4.1.2.13), encoded by FBA4 or FBA7 or FBA8 or FBA6 or FBA1 or FBA5 or PDE345 or FBA2.
- Sedoheptulose 1,7-bisphosphate ⇌ Glycerone-phosphate + D-Erythrose4-phosphate in the stroma_0. Sedoheptulose 1,7-bisphosphate D-glyceraldehyde-3-phosphate-lyase (EC 4.1.2.-, 4.1.2.13), encoded by FBA4 or FBA7 or FBA8 or FBA6 or FBA1 or FBA5 or PDE345 or FBA2.
- H2O + Sedoheptulose 1,7-bisphosphate ⇌ Phosphate + Sedoheptulose7-phosphate in the cytosol_0. Sedoheptulose 1,7-bisphosphate 1-phosphohydrolase (EC 3.1.3.11, 3.1.3.37), encoded by SBPASE.
- H2O + Sedoheptulose 1,7-bisphosphate ⇌ Phosphate + Sedoheptulose7-phosphate in the stroma_0. Sedoheptulose 1,7-bisphosphate 1-phosphohydrolase (EC 3.1.3.11, 3.1.3.37), encoded by SBPASE.

Genes: rbcL, RBCS1B, RBCS2B, RBCS1A, RBCS3B, PRK, CP12-3, CP12-1, CP12-2, FBA4, FBA7, FBA8, FBA6, FBA1, FBA5, PDE345, FBA2, SBPASE